GCA_003697165.2 (dienerlab/2026_strain_course): L-arginine biosynthesis I (via L-ornithine)
Organism: an organism or community that the file does not name
11 reactions and 13 genes.

- H2O + 2 ATP + L-Glutamine + H2CO3 -> Phosphate + 2 H+ + 2 ADP + L-Glutamate + Carbamoylphosphate in the cytosol. hydrogen-carbonate:L-glutamine amido-ligase (ADP-forming, carbamate-phosphorylating) (EC 6.3.5.5), encoded by CP033092_2_3738 and CP033092_2_3739.
- L-Glutamate + Acetyl-CoA -> H+ + CoA + N-Acetyl-L-glutamate in the cytosol. Acetyl-CoA:L-glutamate N-acetyltransferase (EC 2.3.1.1), encoded by CP033092_2_4324 or CP033092_2_961.
- ATP + N-Acetyl-L-glutamate <-> ADP + n-acetylglutamyl-phosphate in the cytosol. ATP:N-acetyl-L-glutamate 5-phosphotransferase (EC 2.7.2.8), encoded by CP033092_2_4325.
- Phosphate + NADP + 2-Acetamido-5-oxopentanoate <-> H+ + NADPH + n-acetylglutamyl-phosphate in the cytosol. N-acetyl-L-glutamate-5-semialdehyde:NADP+ 5-oxidoreductase (phosphrylating) (EC 1.2.1.38), encoded by CP033092_2_4326.
- 2-Oxoglutarate + N-Acetylornithine <-> L-Glutamate + 2-Acetamido-5-oxopentanoate in the cytosol. N2-Acetyl-L-ornithine:2-oxoglutarate aminotransferase (EC 2.6.1.11), encoded by CP033092_2_1141 or CP033092_2_2139 or CP033092_2_362 or CP033092_2_628.
- Carbamoylphosphate + Ornithine -> Phosphate + H+ + Citrulline in the cytosol. Carbamoyl-phosphate:L-ornithine carbamoyltransferase (EC 2.1.3.3), encoded by CP033092_2_3938.
- ATP + L-Aspartate + Citrulline -> PPi + 2 H+ + AMP + L-Argininosuccinate in the cytosol. L-Citrulline:L-aspartate ligase (AMP-forming) (EC 6.3.4.5), encoded by CP033092_2_544.
- L-Argininosuccinate <-> Fumarate + L-Arginine in the cytosol. 2-(Nomega-L-arginino)succinate arginine-lyase (fumarate-forming) (EC 4.3.2.1), encoded by CP033092_2_4324.
- H2O + N-Acetyl-L-citrulline <-> Acetate + Citrulline in the cytosol. N-acetyl-L-citrulline amidohydrolase (EC 3.5.1.16), encoded by CP033092_2_4327.
- H2O + N-Acetylornithine <-> Acetate + Ornithine in the cytosol. N2-Acetyl-L-ornithine amidohydrolase (EC 3.5.1.16), encoded by CP033092_2_4327.
- NH3 + 2 ATP + H2CO3 -> Phosphate + 2 H+ + 2 ADP + Carbamoylphosphate in the cytosol. rxn07456 (EC 6.3.5.5), encoded by CP033092_2_3738 and CP033092_2_3739.

Genes: CP033092_2_4324, CP033092_2_961, CP033092_2_3738, CP033092_2_3739, CP033092_2_4327, CP033092_2_3938, CP033092_2_544, CP033092_2_1141, CP033092_2_2139, CP033092_2_362, CP033092_2_628, CP033092_2_4325, CP033092_2_4326